A KEGG organism pathway
Organism: Mycobacterium tuberculosis CCDC5079 (Prokaryotes > Bacteria > Actinomycetota > Mycobacterium)
The steps and any description are KEGG's general ones. This genome's genes are matched to them by orthology.

Reaction sequence 1:
1. 3-Phospho-D-glycerate => 3-Phosphonooxypyruvate. 3-Phospho-D-glycerate + NAD+ <=> 3-Phosphonooxypyruvate + NADH + H+ (R01513, EC 1.1.1.95). Catalysed by D-3-phosphoglycerate dehydrogenase / 2-oxoglutarate reductase: CCDC5079_2751, CCDC5079_0674.
2. 3-Phosphonooxypyruvate => O-Phospho-L-serine. O-Phospho-L-serine + 2-Oxoglutarate <=> 3-Phosphonooxypyruvate + L-Glutamate (R04173, EC 2.6.1.52). Catalysed by phosphoserine aminotransferase: CCDC5079_0815.
3. O-Phospho-L-serine => L-Serine. O-Phospho-L-serine + H2O <=> L-Serine + Orthophosphate (R00582, EC 3.1.3.3). Catalysed by phosphoserine phosphatase: CCDC5079_2799.

Reaction sequence 2:
1. 5-Amino-6-(1-D-ribitylamino)uracil => 5-Amino-5-(4-hydroxybenzyl)-6-(D-ribitylimino)-5,6-dihydrouracil. 5-Amino-6-(1-D-ribitylamino)uracil + L-Tyrosine + S-Adenosyl-L-methionine <=> 5-Amino-5-(4-hydroxybenzyl)-6-(D-ribitylimino)-5,6-dihydrouracil + Iminoglycine + L-Methionine + 5'-Deoxyadenosine (R12161, EC 2.5.1.147). Catalysed by FO synthase: CCDC5079_1085.
2. 5-Amino-5-(4-hydroxybenzyl)-6-(D-ribitylimino)-5,6-dihydrouracil => 7,8-Didemethyl-8-hydroxy-5-deazariboflavin. 5-Amino-5-(4-hydroxybenzyl)-6-(D-ribitylimino)-5,6-dihydrouracil + S-Adenosyl-L-methionine <=> 7,8-Didemethyl-8-hydroxy-5-deazariboflavin + Ammonia + L-Methionine + 5'-Deoxyadenosine (R12162, EC 4.3.1.32). Catalysed by FO synthase: CCDC5079_1085.
3. New starting compound: (2S)-2-Phospholactate => (2S)-Lactyl-2-diphospho-5'-guanosine. (2S)-2-Phospholactate + GTP <=> (2S)-Lactyl-2-diphospho-5'-guanosine + Diphosphate (R09397, EC 2.7.7.68). Catalysed by 2-phospho-L-lactate/phosphoenolpyruvate guanylyltransferase: CCDC5079_2739.
4. (2S)-Lactyl-2-diphospho-5'-guanosine + 7,8-Didemethyl-8-hydroxy-5-deazariboflavin => Coenzyme F420-0. 7,8-Didemethyl-8-hydroxy-5-deazariboflavin + (2S)-Lactyl-2-diphospho-5'-guanosine <=> Coenzyme F420-0 + GMP (R09398, EC 2.7.8.28). Catalysed by LPPG:FO 2-phospho-L-lactate transferase: CCDC5079_3009.
5. Coenzyme F420-0 => Coenzyme F420-1. Coenzyme F420-0 + GTP + L-Glutamate <=> Coenzyme F420-1 + GDP + Orthophosphate (R09399, EC 6.3.2.31). Catalysed by dehydro coenzyme F420 reductase / coenzyme F420-0:L-glutamate ligase / coenzyme F420-1:gamma-L-glutamate ligase: CCDC5079_3010.
6. Coenzyme F420-1 => Coenzyme F420. Coenzyme F420-1 + GTP + L-Glutamate <=> Coenzyme F420 + GDP + Orthophosphate (R09400, EC 6.3.2.34). Catalysed by dehydro coenzyme F420 reductase / coenzyme F420-0:L-glutamate ligase / coenzyme F420-1:gamma-L-glutamate ligase: CCDC5079_3010.

Reaction sequence 3 (genes listed for only part of it):
1. D-Ribulose 5-phosphate + Formaldehyde => D-arabino-Hex-3-ulose 6-phosphate. Reaction R05338. No gene is listed for this step.
2. D-arabino-Hex-3-ulose 6-phosphate => D-Fructose 6-phosphate. Reaction R05339. No gene is listed for this step.
3. D-Fructose 6-phosphate => D-Fructose 1,6-bisphosphate. ATP + D-Fructose 6-phosphate <=> ADP + D-Fructose 1,6-bisphosphate (R00756, EC 2.7.1.11). Catalysed by 6-phosphofructokinase 2: CCDC5079_1877; ATP-dependent phosphofructokinase / diphosphate-dependent phosphofructokinase: CCDC5079_2765.
4. D-Fructose 1,6-bisphosphate <=> D-Glyceraldehyde 3-phosphate. D-Fructose 1,6-bisphosphate <=> Glycerone phosphate + D-Glyceraldehyde 3-phosphate (R01068, EC 4.1.2.13). Catalysed by fructose-bisphosphate aldolase, class II: CCDC5079_0339.

Further reactions:
* Glycine => L-Serine. 5,10-Methylenetetrahydrofolate + Glycine + H2O <=> Tetrahydrofolate + L-Serine (R00945, EC 2.1.2.1). Catalysed by glycine hydroxymethyltransferase: CCDC5079_1009, CCDC5079_0063.
* 2-Phospho-D-glycerate <=> Phosphoenolpyruvate. 2-Phospho-D-glycerate <=> Phosphoenolpyruvate + H2O (R00658, EC 4.2.1.11). Catalysed by enolase 1/2/3: CCDC5079_0946.
* Oxaloacetate => (S)-Malate. (S)-Malate + NAD+ <=> Oxaloacetate + NADH + H+ (R00342, EC 1.1.1.37). Catalysed by malate dehydrogenase: CCDC5079_1147.
* Acetate <=> Acetyl phosphate. ATP + Acetate <=> ADP + Acetyl phosphate (R00315, EC 2.7.2.1). Catalysed by acetate kinase: CCDC5079_0383.
* Acetyl phosphate <=> Acetyl-CoA. Acetyl-CoA + Orthophosphate <=> CoA + Acetyl phosphate (R00230, EC 2.3.1.8). Catalysed by phosphate acetyltransferase: CCDC5079_0382.
* Acetate <=> Acetyl-CoA. ATP + Acetate + CoA <=> AMP + Diphosphate + Acetyl-CoA (R00235, EC 6.2.1.1). Catalysed by acetyl-CoA synthetase: CCDC5079_3397.
* (2R)-3-Sulfolactate => 3-Sulfopyruvate. (2R)-3-Sulfolactate + NAD+ <=> 3-Sulfopyruvate + NADH + H+ (R07136, EC 1.1.1.37). Catalysed by malate dehydrogenase: CCDC5079_1147.
* D-Fructose 1,6-bisphosphate => D-Fructose 6-phosphate. D-Fructose 1,6-bisphosphate + H2O <=> D-Fructose 6-phosphate + Orthophosphate (R00762, EC 3.1.3.11). Catalysed by fructose-1,6-bisphosphatase II: CCDC5079_1016.
* L-Serine => 5,10-Methylenetetrahydromethanopterin. L-Serine + 5,6,7,8-Tetrahydromethanopterin <=> 5,10-Methylenetetrahydromethanopterin + Glycine + H2O (R09099, EC 2.1.2.1). Catalysed by glycine hydroxymethyltransferase: CCDC5079_1009, CCDC5079_0063.
* 2-Phospho-D-glycerate <=> 3-Phospho-D-glycerate (R01518, EC 5.4.2.11). Catalysed by 2,3-bisphosphoglycerate-dependent phosphoglycerate mutase: CCDC5079_0458.
* Phosphoenolpyruvate => Enolpyruvoyl-2-diphospho-5'-guanosine. Phosphoenolpyruvate + GTP <=> Enolpyruvoyl-2-diphospho-5'-guanosine + Diphosphate (R12646, EC 2.7.7.105). Catalysed by 2-phospho-L-lactate/phosphoenolpyruvate guanylyltransferase: CCDC5079_2739.
* Enolpyruvoyl-2-diphospho-5'-guanosine + 7,8-Didemethyl-8-hydroxy-5-deazariboflavin => Dehydro coenzyme F420-0. Enolpyruvoyl-2-diphospho-5'-guanosine + 7,8-Didemethyl-8-hydroxy-5-deazariboflavin <=> GMP + Dehydro coenzyme F420-0 (R12648, EC 2.7.8.28). Catalysed by LPPG:FO 2-phospho-L-lactate transferase: CCDC5079_3009.
* Dehydro coenzyme F420-0 => Coenzyme F420-0. Coenzyme F420-0 + FMN <=> Dehydro coenzyme F420-0 + Reduced FMN (R12720, EC 1.3.8.17). Catalysed by dehydro coenzyme F420 reductase / coenzyme F420-0:L-glutamate ligase / coenzyme F420-1:gamma-L-glutamate ligase: CCDC5079_3010.
* S-(Hydroxymethyl)glutathione => S-Formylglutathione. S-(Hydroxymethyl)glutathione + NAD+ <=> S-Formylglutathione + NADH + H+ (R06983, EC 1.1.1.284). Catalysed by S-(hydroxymethyl)glutathione dehydrogenase / alcohol dehydrogenase: CCDC5079_0704.

This pathway is Methane metabolism - Mycobacterium tuberculosis CCDC5079.
KEGG pathway mte00680
Class: Metabolism > Energy metabolism

Modules complete in this genome:
* Serine biosynthesis, glycerate-3P => serine (M00020)
